CP060288 (sDiegoMart/coralme): Transport, Outer Membrane
Organism: an organism or community that the file does not name
30 reactions and 11 genes.
The model file names no subsystems; reactions are grouped by the subsystem or pathway that their identifiers have in BiGG, VMH, KEGG or MetaCyc, so a group may be only a fragment of its pathway.

- 3,4-Dihydroxybenzoate [extracellular space] ⇌ 3,4-Dihydroxybenzoate [periplasm]. Protocatechuate outher membrane transport, encoded by G_PA14_03590 [H7683_08390].
- 3-Methylbutanoic acid [extracellular space] ⇌ 3-Methylbutanoic acid [periplasm]. 3-methylbutanoic acid transport via diffusion (extracellular to periplasm), no gene assigned.
- 3-Oxoadipate [extracellular space] ⇌ 3-Oxoadipate [periplasm]. 3OXOADPt LPAREN ex RPAREN, no gene assigned.
- Adenosine [extracellular space] ⇌ Adenosine [periplasm]. Adenosine transport via diffusion (extracellular to periplasm), encoded by G_PA14_02060 [H7683_15660].
- Benzoate [extracellular space] ⇌ Benzoate [periplasm]. Benzoate transport via diffusion (extracellular to periplasm), no gene assigned.
- Choline sulfate [extracellular space] ⇌ Choline sulfate [periplasm]. CHOLS LPAREN ex RPAREN, no gene assigned.
- H+ [periplasm] + Chloramphenicol [periplasm] → H+ [cytosol] + Chloramphenicol [extracellular space]. Chloramphenicol transport via TolC system, encoded by (G_PA14_05530 [H7683_05120] and G_PA14_05540 [H7683_05125] and G_PA14_05550 [H7683_05130]) or (G_PA14_57880 [H7683_14800] and G_PA14_57870 [H7683_14805] and G_PA14_57850 [H7683_14810]).
- Guanine [extracellular space] ⇌ Guanine [periplasm]. Guanine transport via diffusion (extracellular to periplasm), encoded by G_PA14_02060 [H7683_15660].
- 4-Hydroxyphenylacetate [extracellular space] ⇌ 4-Hydroxyphenylacetate [periplasm]. 4-hydroxyphenylacetate transport via diffusion (extracellular to periplasm), no gene assigned.
- Inosine [extracellular space] ⇌ Inosine [periplasm]. Inosine transport via diffusion (extracellular to periplasm), encoded by G_PA14_02060 [H7683_15660].
- Maltohexaose [extracellular space] → Maltohexaose [periplasm]. Maltohexaose transport via diffusion (extracellular to periplasm) irreversible, no gene assigned.
- Protoheme [periplasm] → Protoheme [extracellular space]. Protoheme transport irreversible out via diffusion (periplasm to extracellular), no gene assigned.
- Toluene [extracellular space] ⇌ Toluene [periplasm]. Toluene  outer membrane porin transport, no gene assigned.
- H+ [periplasm] + Tetracycline [periplasm] → H+ [cytosol] + Tetracycline [extracellular space]. Tetracycline transport via TolC system, encoded by (G_PA14_05530 [H7683_05120] and G_PA14_05540 [H7683_05125] and G_PA14_05550 [H7683_05130]) or (G_PA14_57880 [H7683_14800] and G_PA14_57870 [H7683_14805] and G_PA14_57850 [H7683_14810]).
- Uridine [extracellular space] ⇌ Uridine [periplasm]. Uridine transport via diffusion (extracellular to periplasm), encoded by G_PA14_02060 [H7683_15660].
- (R)-3-Hydroxybutanoate [periplasm] ⇌ (R)-3-Hydroxybutanoate [extracellular space]. R 3 Hydroxy acid transport diffusion C40  extracellular to periplasm, no gene assigned.
- H+ [periplasm] + Minocycline [periplasm] → H+ [cytosol] + Minocycline [extracellular space]. Minocycline transport via TolC system, encoded by (G_PA14_05530 [H7683_05120] and G_PA14_05550 [H7683_05130] and G_PA14_05540 [H7683_05125]) or (G_PA14_05530 [H7683_05120] and G_PA14_65750 [H7683_13300] and G_PA14_05540 [H7683_05125]).
- H+ [periplasm] + Doxorubicin [periplasm] → H+ [cytosol] + Doxorubicin [extracellular space]. Doxorubicin transport via TolC system, encoded by (G_PA14_05530 [H7683_05120] and G_PA14_05550 [H7683_05130] and G_PA14_05540 [H7683_05125]) or (G_PA14_05530 [H7683_05120] and G_PA14_65750 [H7683_13300] and G_PA14_05540 [H7683_05125]).
- H+ [periplasm] + Fusidic acid [periplasm] → H+ [cytosol] + Fusidic acid [extracellular space]. Fusidic acid transport via TolC system, encoded by (G_PA14_05530 [H7683_05120] and G_PA14_65750 [H7683_13300] and G_PA14_05540 [H7683_05125]) or (G_PA14_05530 [H7683_05120] and G_PA14_65750 [H7683_13300]).
- Diphosphate [extracellular space] ⇌ Diphosphate [periplasm]. Diphosphate transporter  periplasm, encoded by G_PA14_21620 [PA14_21620].
- 2-Dehydro-D-gluconate [extracellular space] ⇌ 2-Dehydro-D-gluconate [periplasm]. Ketogluconate transport via diffusion  extracellular to periplasm, no gene assigned.
- Deoxyuridine [extracellular space] ⇌ Deoxyuridine [periplasm]. Deoxyuridine transport via diffusion (extracellular to periplasm), no gene assigned.
- Deoxycytidine [extracellular space] ⇌ Deoxycytidine [periplasm]. Deoxycytidine transport via diffusion (extracellular to periplasm), no gene assigned.
- R R 2 3 Butanediol [extracellular space] ⇌ R R 2 3 Butanediol [periplasm]. Butanediol transporter  external, no gene assigned.
- Oxalate [periplasm] → Oxalate [extracellular space]. Oxalate:Formate antiporter (extracellular to periplasm), no gene assigned.
- Nitrogen [extracellular space] ⇌ Nitrogen [periplasm]. Nitrogen transport, no gene assigned.
- H+ [periplasm] + Rifampin [periplasm] → H+ [cytosol] + Rifampin [extracellular space]. Rifampin transport via TolC system, encoded by (G_PA14_05530 [H7683_05120] and G_PA14_65750 [H7683_13300] and G_PA14_05540 [H7683_05125]) or (G_PA14_05530 [H7683_05120] and G_PA14_65750 [H7683_13300]).
- Rifampin [extracellular space] ⇌ Rifampin [periplasm]. Rifampin transport via diffusion (extracellular to periplasm), encoded by G_PA_s0001 [PA_s0001].
- H+ [periplasm] + Novobiocin [periplasm] → H+ [cytosol] + Novobiocin [extracellular space]. Novobiocin transport via TolC system, encoded by G_PA14_05530 [H7683_05120] and G_PA14_05550 [H7683_05130] and G_PA14_05540 [H7683_05125].
- Novobiocin [extracellular space] ⇌ Novobiocin [periplasm]. Novobiocin transport via diffusion (extracellular to periplasm), encoded by G_PA_s0001 [PA_s0001].